246787.511 (emmamglass/ProbioticsAndWomensHealth): Phosphonate and phosphinate metabolism
Organism: Bacteroides cellulosilyticus
3 reactions and 4 genes.
The model file names no subsystems; reactions are grouped by the subsystem or pathway that their identifiers have in BiGG, VMH, KEGG or MetaCyc, so a group may be only a fragment of its pathway.
Gene identifiers with a prefix, such as sxi:SXIM_43020, appear to be sequence matches in KEGG and can belong to other species.

1. acetyl-CoA:demethylphosphinothricin N-acetyltransferase (rxn14043_c), EC 2.3.1.-, 2.3.1.183
   Demethylphosphinothricin + Acetyl-CoA <-> N-Adpt + CoA + H+  (cytosol)
   Genes: sxi:SXIM_43020

2. (2-Aminoethyl)phosphonate:pyruvate aminotransferase (rxn02900_c), EC 2.6.1.37
   Ciliatine + Pyruvate <-> L-Alanine + Phosphonoacetaldehyde  (cytosol)
   Genes: noc:Noc_1315 or bcel:BcellWH2_05389

3. 2-Phosphonoacetaldehyde phosphonohydrolase (rxn00537_c), EC 3.11.1.1
   Phosphonoacetaldehyde + H2O -> Phosphate + H+ + Acetaldehyde  (cytosol)
   Genes: bcel:BcellWH2_05390